Butanoate metabolism in Kluyvera ascorbata ATCC 33433
Subsystem of AGORA 1.03 Kluyvera ascorbata ATCC 33433, a genome-scale metabolic model of Kluyvera ascorbata ATCC 33433. It holds 3 reactions and 5 genes.

1. (S)-3-Hydroxybutanoyl-coa[c] 3-epimerase
   (S)-3-hydroxybutanoyl-CoA(4-) ⇌ (R)-3-hydroxybutanoyl-CoA(4-)  (cytosol)
   Genes: (g.241367.CDS.2413 or g.241367.CDS.2383) or (g.241367.CDS.2413 or g.241367.CDS.2383)

2. acyl-CoA dehydrogenase (butanoyl-CoA), EC 1.3.1.44, 1.3.1.9, 1.3.99.2
   crotonoyl-CoA(4-) + proton + Nicotinamide adenine dinucleotide - reduced ⇌ Butanoyl-CoA + Nicotinamide adenine dinucleotide  (cytosol)
   Genes: g.241367.CDS.2998

3. succinate-semialdehyde dehydrogenase (NAD), reversible
   Water + Nicotinamide adenine dinucleotide + Succinic semialdehyde ⇌ 2 proton + Nicotinamide adenine dinucleotide - reduced + Succinate  (cytosol)
   Genes: g.241367.CDS.2839 or g.241367.CDS.1431

Genes: g.241367.CDS.2413, g.241367.CDS.2383, g.241367.CDS.2998, g.241367.CDS.2839, g.241367.CDS.1431